Vitamin B6 metabolism in Staphylococcus epidermidis NIHLM031
Subsystem of AGORA2 Staphylococcus epidermidis NIHLM031, a genome-scale metabolic model of Staphylococcus epidermidis NIHLM031, version 2.01. It holds 6 reactions and 9 genes.

1. 4-Hydroxy-L-threonine synthase (4HTHRS), EC 4.2.3.1
   H2O + O-Phospho-4-hydroxy-L-threonine -> 4-Hydroxy-L-threonine + phosphate  (cytosol)
   Genes: WP_002500926.1 or HMPREF9980_RS08675

2. Erythronate 4-phosphate (4per) dehydrogenase (PERD), EC 1.1.1.290
   4-Phospho-D-erythronate + NAD+ <-> H+ + NADH + 2-Oxo-3-hydroxy-4-phosphobutanoate  (cytosol)
   Genes: 979214.3.2138_4.peg or 979214.3.28_4.peg

3. Pyridoxine biosynthesis glutamine amidotransferase (PLPS), EC 2.4.2.-
   Glyceraldehyde 3-phosphate + L-glutamine + D-ribulose 5-phosphate(2-) -> L-glutamate + 3 H2O + H+ + phosphate + Pyridoxal 5-phosphate  (cytosol)
   Genes: HMPREF9980_RS00690 or HMPREF9980_RS00685

4. Pyridoxamine Kinase (PYDAMK), EC 2.7.1.35
   ATP + Pyridoxamine -> ADP + H+ + Pyridoxamine 5-phosphate  (cytosol)
   Genes: HMPREF9980_RS08670 or WP_002475747.1

5. Pyridoxal Kinase (PYDXK), EC 2.7.1.35
   ATP + Pyridoxal -> ADP + H+ + Pyridoxal 5-phosphate  (cytosol)
   Genes: 979214.3.1902_12.peg

6. Pyridoxine Kinase (PYDXNK), EC 2.7.1.35
   ATP + Pyridoxine -> ADP + H+ + Pyridoxine 5-phosphate  (cytosol)
   Genes: HMPREF9980_RS08670 or WP_002475747.1